# Metabolic pathways - Pseudarthrobacter sulfonivorans (part 2 of 8)
KEGG pathway psul01100
Organism: Pseudarthrobacter sulfonivorans (Prokaryotes > Bacteria > Actinomycetota > Pseudarthrobacter)
The steps and any description are KEGG's general ones. This genome's genes are matched to them by orthology.

Benzoate degradation, benzoate => catechol / methylbenzoate => methylcatechol (module M00551, complete in this genome)
2) (1R,6S)-1,6-Dihydroxycyclohexa-2,4-diene-1-carboxylate <=> Catechol. (1R,6S)-1,6-Dihydroxycyclohexa-2,4-diene-1-carboxylate + NAD+ <=> Catechol + NADH + CO2 + H+ (R00813, EC 1.3.1.25). Catalysed by dihydroxycyclohexadiene carboxylate dehydrogenase: benD (AU252_22710).
3) New starting compound: Toluate <=> cis-1,2-Dihydroxy-4-methylcyclohexa-3,5-diene-1-carboxylate. Toluate + Oxygen + NADH + H+ <=> cis-1,2-Dihydroxy-4-methylcyclohexa-3,5-diene-1-carboxylate + NAD+ (R05290, EC 1.14.12.-). Catalysed by benzoate/toluate 1,2-dioxygenase subunit alpha: AU252_22725; benzoate/toluate 1,2-dioxygenase subunit beta: AU252_22720; benzoate/toluate 1,2-dioxygenase reductase component: AU252_22715.
4) cis-1,2-Dihydroxy-4-methylcyclohexa-3,5-diene-1-carboxylate <=> 4-Methylcatechol. cis-1,2-Dihydroxy-4-methylcyclohexa-3,5-diene-1-carboxylate + NAD+ <=> 4-Methylcatechol + CO2 + NADH + H+ (R05292, EC 1.3.1.67). Catalysed by dihydroxycyclohexadiene carboxylate dehydrogenase: benD.
5) New starting compound: o-Toluate <=> 1,2-Dihydroxy-6-methylcyclohexa-3,5-dienecarboxylate. o-Toluate + Oxygen + NADH + H+ <=> 1,2-Dihydroxy-6-methylcyclohexa-3,5-dienecarboxylate + NAD+ (R05428, EC 1.14.12.-). Catalysed by benzoate/toluate 1,2-dioxygenase subunit alpha: AU252_22725; benzoate/toluate 1,2-dioxygenase subunit beta: AU252_22720; benzoate/toluate 1,2-dioxygenase reductase component: AU252_22715.
6) 1,2-Dihydroxy-6-methylcyclohexa-3,5-dienecarboxylate <=> 2,3-Dihydroxytoluene. 1,2-Dihydroxy-6-methylcyclohexa-3,5-dienecarboxylate + NAD+ <=> 2,3-Dihydroxytoluene + NADH + CO2 + H+ (R05314, EC 1.3.1.68). Catalysed by dihydroxycyclohexadiene carboxylate dehydrogenase: benD.
7) New starting compound: m-Methylbenzoate <=> 1,6-Dihydroxy-5-methylcyclohexa-2,4-dienecarboxylate. m-Methylbenzoate + NADH + Oxygen + H+ <=> 1,6-Dihydroxy-5-methylcyclohexa-2,4-dienecarboxylate + NAD+ (R05665, EC 1.14.12.-). Catalysed by benzoate/toluate 1,2-dioxygenase subunit alpha: AU252_22725; benzoate/toluate 1,2-dioxygenase subunit beta: AU252_22720; benzoate/toluate 1,2-dioxygenase reductase component: AU252_22715.
8) 1,6-Dihydroxy-5-methylcyclohexa-2,4-dienecarboxylate <=> 2,3-Dihydroxytoluene. 1,6-Dihydroxy-5-methylcyclohexa-2,4-dienecarboxylate + NAD+ <=> 2,3-Dihydroxytoluene + CO2 + NADH + H+ (R05309, EC 1.3.1.-). Catalysed by dihydroxycyclohexadiene carboxylate dehydrogenase: benD.

Siroheme biosynthesis, glutamyl-tRNA => siroheme (module M00846, complete in this genome)
1) L-Glutamyl-tRNA(Glu) <=> (S)-4-Amino-5-oxopentanoate. L-Glutamyl-tRNA(Glu) + NADPH + H+ <=> (S)-4-Amino-5-oxopentanoate + tRNA(Glu) + NADP+ (R04109, EC 1.2.1.70). Catalysed by glutamyl-tRNA reductase: AU252_17905.
2) (S)-4-Amino-5-oxopentanoate <=> 5-Aminolevulinate. 5-Aminolevulinate <=> (S)-4-Amino-5-oxopentanoate (R02272, EC 5.4.3.8). Catalysed by glutamate-1-semialdehyde 2,1-aminomutase: AU252_17955.
3) 5-Aminolevulinate <=> Porphobilinogen. 2 5-Aminolevulinate <=> Porphobilinogen + 2 H2O (R00036, EC 4.2.1.24). Catalysed by porphobilinogen synthase: AU252_17945.
4) Porphobilinogen <=> Hydroxymethylbilane. 4 Porphobilinogen + H2O <=> Hydroxymethylbilane + 4 Ammonia (R00084, EC 2.5.1.61). Catalysed by hydroxymethylbilane synthase: AU252_17935.
5) Hydroxymethylbilane <=> Uroporphyrinogen III. Hydroxymethylbilane <=> Uroporphyrinogen III + H2O (R03165, EC 4.2.1.75). Catalysed by uroporphyrinogen-III synthase: AU252_03955, AU252_17940.
6) Uroporphyrinogen III <=> Precorrin 2. 2 S-Adenosyl-L-methionine + Uroporphyrinogen III <=> 2 S-Adenosyl-L-homocysteine + Precorrin 2 (R03194, EC 2.1.1.107). Catalysed by uroporphyrin-III C-methyltransferase / precorrin-2 dehydrogenase / sirohydrochlorin ferrochelatase: AU252_16065; uroporphyrin-III C-methyltransferase: AU252_03950.
7) Precorrin 2 <=> Sirohydrochlorin. Precorrin 2 + NAD+ <=> Sirohydrochlorin + NADH + H+ (R03947, EC 1.3.1.76). Catalysed by uroporphyrin-III C-methyltransferase / precorrin-2 dehydrogenase / sirohydrochlorin ferrochelatase: AU252_16065.
8) Sirohydrochlorin <=> Siroheme. Siroheme + 2 H+ <=> Fe2+ + Sirohydrochlorin (R02864, EC 4.99.1.4). Catalysed by uroporphyrin-III C-methyltransferase / precorrin-2 dehydrogenase / sirohydrochlorin ferrochelatase: AU252_16065.

NAD biosynthesis, aspartate => quinolinate => NAD (module M00115, complete in this genome)
1) L-Aspartate <=> Iminoaspartate. L-Aspartate + Oxygen <=> Iminoaspartate + Hydrogen peroxide (R00481, EC 1.4.3.16). Catalysed by L-aspartate oxidase: AU252_19000. Alternatively: L-Aspartate + NAD+ <=> Iminoaspartate + NADH + H+ (R07410, EC 1.4.1.21). Catalysed by aspartate dehydrogenase: AU252_12745. Alternatively: L-Aspartate + NADP+ <=> Iminoaspartate + NADPH + H+ (R07407, EC 1.4.1.21). Catalysed by aspartate dehydrogenase: AU252_12745.
2) Iminoaspartate <=> Quinolinate. Quinolinate + 2 H2O + Orthophosphate <=> Iminoaspartate + Glycerone phosphate (R04292, EC 2.5.1.72). Catalysed by quinolinate synthase: AU252_18995.
3) Quinolinate <=> Nicotinate D-ribonucleotide. Nicotinate D-ribonucleotide + Diphosphate + CO2 <=> Quinolinate + 5-Phospho-alpha-D-ribose 1-diphosphate (R03348, EC 2.4.2.19). Catalysed by nicotinate-nucleotide pyrophosphorylase (carboxylating): AU252_19005.
4) Nicotinate D-ribonucleotide <=> Deamino-NAD+. ATP + Nicotinate D-ribonucleotide <=> Diphosphate + Deamino-NAD+ (R03005, EC 2.7.7.18). Catalysed by nicotinate-nucleotide adenylyltransferase: AU252_20055.
5) Deamino-NAD+ <=> NAD+. ATP + Deamino-NAD+ + Ammonia <=> AMP + Diphosphate + NAD+ (R00189, EC 6.3.1.5). Catalysed by NAD+ synthase: AU252_07710.

UDP-MurNAc biosynthesis, Fru-6P => UDP-MurNAc (module M00995, complete in this genome)
1) D-Fructose 6-phosphate <=> D-Glucosamine 6-phosphate. L-Glutamine + D-Fructose 6-phosphate <=> L-Glutamate + D-Glucosamine 6-phosphate (R00768, EC 2.6.1.16). Catalysed by glutamine---fructose-6-phosphate transaminase (isomerizing): AU252_17180.
2) D-Glucosamine 6-phosphate <=> alpha-D-Glucosamine 1-phosphate. alpha-D-Glucosamine 1-phosphate <=> D-Glucosamine 6-phosphate (R02060, EC 5.4.2.10). Catalysed by phosphoglucosamine mutase: AU252_17160.
3) alpha-D-Glucosamine 1-phosphate <=> N-Acetyl-alpha-D-glucosamine 1-phosphate. Acetyl-CoA + alpha-D-Glucosamine 1-phosphate <=> CoA + N-Acetyl-alpha-D-glucosamine 1-phosphate (R05332, EC 2.3.1.157). Catalysed by bifunctional UDP-N-acetylglucosamine pyrophosphorylase / glucosamine-1-phosphate N-acetyltransferase: glmU (AU252_04040).
4) N-Acetyl-alpha-D-glucosamine 1-phosphate <=> UDP-N-acetyl-alpha-D-glucosamine. UTP + N-Acetyl-alpha-D-glucosamine 1-phosphate <=> Diphosphate + UDP-N-acetyl-alpha-D-glucosamine (R00416, EC 2.7.7.23). Catalysed by bifunctional UDP-N-acetylglucosamine pyrophosphorylase / glucosamine-1-phosphate N-acetyltransferase: glmU.
5) UDP-N-acetyl-alpha-D-glucosamine <=> UDP-N-acetyl-3-(1-carboxyvinyl)-D-glucosamine. Phosphoenolpyruvate + UDP-N-acetyl-alpha-D-glucosamine <=> UDP-N-acetyl-3-(1-carboxyvinyl)-D-glucosamine + Orthophosphate (R00660, EC 2.5.1.7). Catalysed by UDP-N-acetylglucosamine 1-carboxyvinyltransferase: AU252_11730, AU252_19235.
6) UDP-N-acetyl-3-(1-carboxyvinyl)-D-glucosamine <=> UDP-N-acetylmuramate. UDP-N-acetylmuramate + NAD+ <=> UDP-N-acetyl-3-(1-carboxyvinyl)-D-glucosamine + NADH + H+ (R03191, EC 1.3.1.98). Catalysed by UDP-N-acetylmuramate dehydrogenase: AU252_16585. Alternatively: UDP-N-acetylmuramate + NADP+ <=> UDP-N-acetyl-3-(1-carboxyvinyl)-D-glucosamine + NADPH + H+ (R03192, EC 1.3.1.98). Catalysed by UDP-N-acetylmuramate dehydrogenase: AU252_16585.

Methylcitrate cycle (module M00982, complete in this genome)
1) Oxaloacetate + Propanoyl-CoA <=> 2-Methylcitrate. 2-Methylcitrate + CoA <=> Propanoyl-CoA + Oxaloacetate + H2O (R00931, EC 2.3.3.5). Catalysed by 2-methylcitrate synthase: AU252_02765.
2) 2-Methylcitrate <=> 2-Methyl-trans-aconitate. Reaction R11263. No gene is listed for this step.
3) 2-Methyl-trans-aconitate <=> (Z)-But-2-ene-1,2,3-tricarboxylate. Reaction R11264. No gene is listed for this step.
Alternative to steps 2-3: 2-Methylcitrate <=> (Z)-But-2-ene-1,2,3-tricarboxylate. 2-Methylcitrate <=> (Z)-But-2-ene-1,2,3-tricarboxylate + H2O (R04424, EC 4.2.1.79). Catalysed by 2-methylcitrate dehydratase: AU252_02755.
4) (Z)-But-2-ene-1,2,3-tricarboxylate <=> (2S,3R)-3-Hydroxybutane-1,2,3-tricarboxylate. (2S,3R)-3-Hydroxybutane-1,2,3-tricarboxylate <=> (Z)-But-2-ene-1,2,3-tricarboxylate + H2O (R04425, EC 4.2.1.99). Catalysed by aconitate hydratase A / 2-methylisocitrate dehydratase: acnA.
5) (2S,3R)-3-Hydroxybutane-1,2,3-tricarboxylate <=> Succinate. (2S,3R)-3-Hydroxybutane-1,2,3-tricarboxylate <=> Pyruvate + Succinate (R00409, EC 4.1.3.30). Catalysed by isocitrate/methylisocitrate lyase: AU252_00960, AU252_07200; methylisocitrate lyase: AU252_02760.
6) Succinate <=> Fumarate. Reaction R02164 (AU252_04475, AU252_04480, AU252_04465, AU252_04470), as in step 8 of module M00009.
7) Fumarate <=> (S)-Malate. Reaction R01082 (aspA), as in step 9 of module M00009.
8) (S)-Malate <=> Oxaloacetate. Reaction R00361 (AU252_19055), as in step 10 of module M00009.

Shikimate pathway, phosphoenolpyruvate + erythrose-4P => chorismate (module M00022, complete in this genome)
1) Phosphoenolpyruvate + D-Erythrose 4-phosphate <=> 2-Dehydro-3-deoxy-D-arabino-heptonate 7-phosphate. Phosphoenolpyruvate + D-Erythrose 4-phosphate + H2O <=> 2-Dehydro-3-deoxy-D-arabino-heptonate 7-phosphate + Orthophosphate (R01826, EC 2.5.1.54). Catalysed by 3-deoxy-7-phosphoheptulonate synthase: AU252_02595, AU252_14800.
2) 2-Dehydro-3-deoxy-D-arabino-heptonate 7-phosphate <=> 3-Dehydroquinate. 2-Dehydro-3-deoxy-D-arabino-heptonate 7-phosphate <=> 3-Dehydroquinate + Orthophosphate (R03083, EC 4.2.3.4). Catalysed by 3-dehydroquinate synthase: AU252_20930.
3) 3-Dehydroquinate <=> 3-Dehydroshikimate. 3-Dehydroquinate <=> 3-Dehydroshikimate + H2O (R03084, EC 4.2.1.10). Catalysed by 3-dehydroquinate dehydratase II: AU252_14380.
4) 3-Dehydroshikimate <=> Shikimate. Reaction R02413. No gene is listed for this step.
5) Shikimate <=> Shikimate 3-phosphate. ATP + Shikimate <=> ADP + Shikimate 3-phosphate (R02412, EC 2.7.1.71). Catalysed by shikimate kinase: AU252_20925.
6) Shikimate 3-phosphate <=> 5-O-(1-Carboxyvinyl)-3-phosphoshikimate. Phosphoenolpyruvate + Shikimate 3-phosphate <=> Orthophosphate + 5-O-(1-Carboxyvinyl)-3-phosphoshikimate (R03460, EC 2.5.1.19). Catalysed by 3-phosphoshikimate 1-carboxyvinyltransferase: AU252_18500.
7) 5-O-(1-Carboxyvinyl)-3-phosphoshikimate <=> Chorismate. 5-O-(1-Carboxyvinyl)-3-phosphoshikimate <=> Chorismate + Orthophosphate (R01714, EC 4.2.3.5). Catalysed by chorismate synthase: AU252_20920.

Threonine biosynthesis, aspartate => homoserine => threonine (module M00018, complete in this genome)
1) L-Aspartate <=> 4-Phospho-L-aspartate. Reaction R00480 (AU252_07410), as in step 1 of module M00016.
2) 4-Phospho-L-aspartate <=> L-Aspartate 4-semialdehyde. Reaction R02291 (AU252_16600), as in step 2 of module M00016.
3) L-Aspartate 4-semialdehyde <=> L-Homoserine. L-Homoserine + NAD+ <=> L-Aspartate 4-semialdehyde + NADH + H+ (R01773, EC 1.1.1.3). Catalysed by homoserine dehydrogenase: AU252_18650. Alternatively: L-Homoserine + NADP+ <=> L-Aspartate 4-semialdehyde + NADPH + H+ (R01775, EC 1.1.1.3). Catalysed by homoserine dehydrogenase: AU252_18650.
4) L-Homoserine <=> O-Phospho-L-homoserine. ATP + L-Homoserine <=> ADP + O-Phospho-L-homoserine (R01771, EC 2.7.1.39). Catalysed by homoserine kinase: AU252_18660.
5) O-Phospho-L-homoserine <=> L-Threonine. O-Phospho-L-homoserine + H2O <=> L-Threonine + Orthophosphate (R01466, EC 4.2.3.1). Catalysed by threonine synthase: AU252_09735, AU252_18655.

Pyrimidine deoxyribonucleotide biosynthesis, UDP => dTTP (module M00938, complete in this genome)
1) UDP <=> dUDP. Reaction R02018 (AU252_20240, AU252_20245), as in step 7 of module M00053.
2) dUDP <=> dUTP. Reaction R02331 (AU252_20005), as in step 8 of module M00053.
3) dUTP <=> dUMP. dUTP + H2O <=> dUMP + Diphosphate (R02100, EC 3.6.1.23). Catalysed by dUTP diphosphatase: AU252_02230.
4) dUMP <=> dTMP. dUMP + 5,10-Methylenetetrahydrofolate <=> Dihydrofolate + dTMP (R02101, EC 2.1.1.45). Catalysed by thymidylate synthase: AU252_16615.
5) dTMP <=> dTDP. ATP + dTMP <=> ADP + dTDP (R02094, EC 2.7.4.9). Catalysed by dTMP kinase: AU252_06620, AU252_12335.
6) dTDP <=> dTTP. ATP + dTDP <=> ADP + dTTP (R02093, EC 2.7.4.6). Catalysed by nucleoside-diphosphate kinase: AU252_20005.

Betaine degradation, bacteria, betaine => pyruvate (module M00975, complete in this genome)
1) Betaine <=> N,N-Dimethylglycine. Betaine + NADH + H+ + Oxygen <=> N,N-Dimethylglycine + NAD+ + Formaldehyde + H2O (R13016, EC 1.14.13.251). Catalysed by glycine betaine monooxygenase A: AU252_09505; glycine betaine monooxygenase B: AU252_09510.
2) N,N-Dimethylglycine <=> Sarcosine. N,N-Dimethylglycine + Tetrahydrofolate + Oxygen <=> Sarcosine + 5,10-Methylenetetrahydrofolate + Hydrogen peroxide (R01564, EC 1.5.3.10). Catalysed by dimethylglycine oxidase: AU252_09435.
3) Sarcosine <=> Glycine. Sarcosine + H2O + Oxygen <=> Glycine + Formaldehyde + Hydrogen peroxide (R00610, EC 1.5.3.1). Catalysed by sarcosine oxidase: AU252_06390; sarcosine oxidase, subunit alpha: AU252_09405; sarcosine oxidase, subunit beta: AU252_09415; sarcosine oxidase, subunit delta: AU252_09410; sarcosine oxidase, subunit gamma: AU252_09400. Alternatively: Sarcosine + Tetrahydrofolate + Oxygen <=> Glycine + 5,10-Methylenetetrahydrofolate + Hydrogen peroxide (R12967, EC 1.5.3.24). Catalysed by sarcosine oxidase, subunit alpha: AU252_09405; sarcosine oxidase, subunit beta: AU252_09415; sarcosine oxidase, subunit delta: AU252_09410; sarcosine oxidase, subunit gamma: AU252_09400.
4) Glycine <=> L-Serine. 5,10-Methylenetetrahydrofolate + Glycine + H2O <=> Tetrahydrofolate + L-Serine (R00945, EC 2.1.2.1). Catalysed by glycine hydroxymethyltransferase: AU252_04525, AU252_09420, AU252_15240.
5) L-Serine <=> Pyruvate. L-Serine <=> Pyruvate + Ammonia (R00220, EC 4.3.1.17, 4.3.1.19). Catalysed by L-serine dehydratase: AU252_09395, AU252_15245; threonine dehydratase: AU252_04295, AU252_13625.

Ornithine biosynthesis, glutamate => ornithine (module M00028, complete in this genome)
1) L-Glutamate <=> N-Acetyl-L-glutamate. Acetyl-CoA + L-Glutamate <=> CoA + N-Acetyl-L-glutamate (R00259, EC 2.3.1.1). Catalysed by amino-acid N-acetyltransferase: AU252_08770; glutamate N-acetyltransferase / amino-acid N-acetyltransferase: AU252_02900; N-acetylglutamate synthase: AU252_20860.
2) N-Acetyl-L-glutamate <=> N-Acetyl-L-glutamate 5-phosphate. ATP + N-Acetyl-L-glutamate <=> ADP + N-Acetyl-L-glutamate 5-phosphate (R02649, EC 2.7.2.8). Catalysed by acetylglutamate kinase: AU252_02895.
3) N-Acetyl-L-glutamate 5-phosphate <=> N-Acetyl-L-glutamate 5-semialdehyde. N-Acetyl-L-glutamate 5-semialdehyde + Orthophosphate + NADP+ <=> N-Acetyl-L-glutamate 5-phosphate + NADPH + H+ (R03443, EC 1.2.1.38). Catalysed by N-acetyl-gamma-glutamyl-phosphate reductase: AU252_02905.
4) N-Acetyl-L-glutamate 5-semialdehyde <=> N-Acetylornithine. N-Acetylornithine + 2-Oxoglutarate <=> N-Acetyl-L-glutamate 5-semialdehyde + L-Glutamate (R02283, EC 2.6.1.11). Catalysed by acetylornithine/N-succinyldiaminopimelate aminotransferase: argD.
5) N-Acetylornithine <=> L-Ornithine. N-Acetylornithine + L-Glutamate <=> L-Ornithine + N-Acetyl-L-glutamate (R02282, EC 2.3.1.35). Catalysed by glutamate N-acetyltransferase / amino-acid N-acetyltransferase: AU252_02900.

Guanine ribonucleotide biosynthesis, IMP => GDP,GTP (module M00050, complete in this genome)
1) IMP <=> Xanthosine 5'-phosphate. IMP + NAD+ + H2O <=> Xanthosine 5'-phosphate + NADH + H+ (R01130, EC 1.1.1.205). Catalysed by IMP dehydrogenase: AU252_17425, AU252_17440.
2) Xanthosine 5'-phosphate <=> GMP. ATP + Xanthosine 5'-phosphate + Ammonia <=> AMP + Diphosphate + GMP (R01230, EC 6.3.5.2). Catalysed by GMP synthase (glutamine-hydrolysing): AU252_03885, guaA (AU252_17465). Alternatively: ATP + Xanthosine 5'-phosphate + L-Glutamine + H2O <=> AMP + Diphosphate + GMP + L-Glutamate (R01231, EC 6.3.5.2). Catalysed by GMP synthase (glutamine-hydrolysing): AU252_03885, guaA.
3) GMP <=> GDP. ATP + GMP <=> ADP + GDP (R00332, EC 2.7.4.8). Catalysed by guanylate kinase: AU252_21035.
4) GDP <=> GTP. ATP + GDP <=> ADP + GTP (R00330, EC 2.7.4.6). Catalysed by nucleoside-diphosphate kinase: AU252_20005.

Pyrimidine ribonucleotide biosynthesis, UMP => UDP/UTP,CDP/CTP (module M00052, complete in this genome)
1) UMP <=> UDP. ATP + UMP <=> ADP + UDP (R00158, EC 2.7.4.22). Catalysed by uridylate kinase: pyrH (AU252_03510).
2) UDP <=> UTP. ATP + UDP <=> ADP + UTP (R00156, EC 2.7.4.6). Catalysed by nucleoside-diphosphate kinase: AU252_20005.
3) UTP <=> CTP. ATP + UTP + Ammonia <=> ADP + Orthophosphate + CTP (R00571, EC 6.3.4.2). Catalysed by CTP synthase: AU252_02785. Alternatively: ATP + UTP + L-Glutamine + H2O <=> ADP + Orthophosphate + CTP + L-Glutamate (R00573, EC 6.3.4.2). Catalysed by CTP synthase: AU252_02785.
4) CTP <=> CDP. ATP + CDP <=> ADP + CTP (R00570, EC 2.7.4.6). Catalysed by nucleoside-diphosphate kinase: AU252_20005.

Glucuronate degradation, glucuronate => pyruvate + glyceraldehyde-3P (module M00061, complete in this genome)
1) D-Glucuronate <=> D-Fructuronate (R01482, EC 5.3.1.12). Catalysed by glucuronate isomerase: AU252_07655.
2) D-Fructuronate <=> D-Mannonate. D-Mannonate + NAD+ <=> D-Fructuronate + NADH + H+ (R02454, EC 1.1.1.57). Catalysed by fructuronate reductase: AU252_07650.
3) D-Mannonate <=> 2-Dehydro-3-deoxy-D-gluconate. D-Mannonate <=> 2-Dehydro-3-deoxy-D-gluconate + H2O (R05606, EC 4.2.1.8). Catalysed by mannonate dehydratase: AU252_07640.
4) 2-Dehydro-3-deoxy-D-gluconate <=> 2-Dehydro-3-deoxy-6-phospho-D-gluconate. ATP + 2-Dehydro-3-deoxy-D-gluconate <=> ADP + 2-Dehydro-3-deoxy-6-phospho-D-gluconate (R01541, EC 2.7.1.45). Catalysed by 2-dehydro-3-deoxygluconokinase: AU252_14185, AU252_16245.
5) 2-Dehydro-3-deoxy-6-phospho-D-gluconate <=> Pyruvate + D-Glyceraldehyde 3-phosphate. 2-Dehydro-3-deoxy-6-phospho-D-gluconate <=> D-Glyceraldehyde 3-phosphate + Pyruvate (R05605, EC 4.1.2.14). Catalysed by 2-dehydro-3-deoxyphosphogluconate aldolase / (4S)-4-hydroxy-2-oxoglutarate aldolase: AU252_14180, AU252_16240.

Pantothenate biosynthesis, valine/L-aspartate => pantothenate (module M00119, complete in this genome)
1) L-Valine <=> 3-Methyl-2-oxobutanoic acid. Reaction R01214 (AU252_19160), as in step 5 of module M00019.
2) 3-Methyl-2-oxobutanoic acid <=> 2-Dehydropantoate. 5,10-Methylenetetrahydrofolate + 3-Methyl-2-oxobutanoic acid + H2O <=> Tetrahydrofolate + 2-Dehydropantoate (R01226, EC 2.1.2.11). Catalysed by 3-methyl-2-oxobutanoate hydroxymethyltransferase: AU252_02420.
3) 2-Dehydropantoate <=> (R)-Pantoate. (R)-Pantoate + NADP+ <=> 2-Dehydropantoate + NADPH + H+ (R02472, EC 1.1.1.169). Catalysed by 2-dehydropantoate 2-reductase: AU252_05280.
4) New starting compound: L-Aspartate <=> beta-Alanine. L-Aspartate <=> beta-Alanine + CO2 (R00489, EC 4.1.1.11). Catalysed by aspartate 1-decarboxylase: AU252_11585.
5) (R)-Pantoate + beta-Alanine <=> Pantothenate. ATP + (R)-Pantoate + beta-Alanine <=> AMP + Diphosphate + Pantothenate (R02473, EC 6.3.2.1). Catalysed by pantoate--beta-alanine ligase: AU252_08865.

Coenzyme A biosynthesis, pantothenate => CoA (module M00120, complete in this genome)
1) Pantothenate <=> D-4'-Phosphopantothenate. ATP + Pantothenate <=> ADP + D-4'-Phosphopantothenate (R03018, EC 2.7.1.33). Catalysed by type I pantothenate kinase: AU252_17175.
2) D-4'-Phosphopantothenate <=> (R)-4'-Phosphopantothenoyl-L-cysteine. CTP + D-4'-Phosphopantothenate + L-Cysteine <=> CMP + Diphosphate + (R)-4'-Phosphopantothenoyl-L-cysteine (R04231, EC 6.3.2.5). Catalysed by phosphopantothenoylcysteine decarboxylase / phosphopantothenate---cysteine ligase: AU252_21045.
3) (R)-4'-Phosphopantothenoyl-L-cysteine <=> Pantetheine 4'-phosphate. (R)-4'-Phosphopantothenoyl-L-cysteine <=> Pantetheine 4'-phosphate + CO2 (R03269, EC 4.1.1.36). Catalysed by phosphopantothenoylcysteine decarboxylase / phosphopantothenate---cysteine ligase: AU252_21045.
4) Pantetheine 4'-phosphate <=> Dephospho-CoA. ATP + Pantetheine 4'-phosphate <=> Diphosphate + Dephospho-CoA (R03035, EC 2.7.7.3). Catalysed by pantetheine-phosphate adenylyltransferase: AU252_19295.
5) Dephospho-CoA <=> CoA. ATP + Dephospho-CoA <=> ADP + CoA (R00130, EC 2.7.1.24). Catalysed by dephospho-CoA kinase: coaE (AU252_22110).

Biotin biosynthesis, pimeloyl-ACP/CoA => biotin (module M00123, complete in this genome)
1) Pimeloyl-[acyl-carrier protein] <=> 8-Amino-7-oxononanoate. Pimeloyl-[acyl-carrier protein] + L-Alanine <=> 8-Amino-7-oxononanoate + Acyl-carrier protein + CO2 (R10124, EC 2.3.1.47). Catalysed by 8-amino-7-oxononanoate synthase: AU252_00620, AU252_22660.
2) New starting compound: Pimeloyl-CoA <=> 8-Amino-7-oxononanoate. Pimeloyl-CoA + L-Alanine <=> 8-Amino-7-oxononanoate + CoA + CO2 (R03210, EC 2.3.1.47). Catalysed by 8-amino-7-oxononanoate synthase: AU252_00620, AU252_22660.
3) 8-Amino-7-oxononanoate <=> 7,8-Diaminononanoate. S-Adenosyl-L-methionine + 8-Amino-7-oxononanoate <=> S-Adenosyl-4-methylthio-2-oxobutanoate + 7,8-Diaminononanoate (R03231, EC 2.6.1.62). Catalysed by adenosylmethionine---8-amino-7-oxononanoate aminotransferase: AU252_00615, AU252_22655.
4) 7,8-Diaminononanoate <=> Dethiobiotin. ATP + 7,8-Diaminononanoate + CO2 <=> ADP + Orthophosphate + Dethiobiotin (R03182, EC 6.3.3.3). Catalysed by dethiobiotin synthetase: AU252_00625, AU252_22665.
5) Dethiobiotin <=> Biotin. Dethiobiotin + Sulfur donor + 2 S-Adenosyl-L-methionine + 2 e- + 2 H+ <=> Biotin + 2 L-Methionine + 2 5'-Deoxyadenosine (R01078, EC 2.8.1.6). Catalysed by biotin synthase: AU252_00610, AU252_22650.

Adenine ribonucleotide biosynthesis, IMP => ADP,ATP (module M00049, complete in this genome)
1) IMP <=> N6-(1,2-Dicarboxyethyl)-AMP. GTP + IMP + L-Aspartate <=> GDP + Orthophosphate + N6-(1,2-Dicarboxyethyl)-AMP (R01135, EC 6.3.4.4). Catalysed by adenylosuccinate synthase: AU252_07550.
2) N6-(1,2-Dicarboxyethyl)-AMP <=> AMP. N6-(1,2-Dicarboxyethyl)-AMP <=> Fumarate + AMP (R01083, EC 4.3.2.2). Catalysed by adenylosuccinate lyase: AU252_10855.
3) AMP <=> ADP. ATP + AMP <=> 2 ADP (R00127, EC 2.7.4.3). Catalysed by adenylate kinase: AU252_00140, AU252_00430, AU252_12655, AU252_14140, AU252_16955.
4) ADP <=> ATP. ATP + NDP <=> ADP + Nucleoside triphosphate (R00331, EC 2.7.4.6). Catalysed by nucleoside-diphosphate kinase: AU252_20005.

C1-unit interconversion, prokaryotes (module M00140, complete in this genome)
1) Tetrahydrofolate <=> 5,10-Methylenetetrahydrofolate. Reaction R00945 (AU252_04525, AU252_09420, AU252_15240), as in step 4 of module M00975.
2) 5,10-Methylenetetrahydrofolate <=> 5,10-Methenyltetrahydrofolate. 5,10-Methylenetetrahydrofolate + NADP+ <=> 5,10-Methenyltetrahydrofolate + NADPH (R01220, EC 1.5.1.5). Catalysed by methylenetetrahydrofolate dehydrogenase (NADP+) / methenyltetrahydrofolate cyclohydrolase: AU252_04520, AU252_09445.
3) 5,10-Methenyltetrahydrofolate <=> 10-Formyltetrahydrofolate. 5,10-Methenyltetrahydrofolate + H2O <=> 10-Formyltetrahydrofolate + H+ (R01655, EC 3.5.4.9). Catalysed by methylenetetrahydrofolate dehydrogenase (NADP+) / methenyltetrahydrofolate cyclohydrolase: AU252_04520, AU252_09445; methenyltetrahydrofolate cyclohydrolase: AU252_09440.
4) 10-Formyltetrahydrofolate <=> Tetrahydrofolate. Tetrahydrofolate + Formate + ATP <=> ADP + Orthophosphate + 10-Formyltetrahydrofolate (R00943, EC 6.3.4.3). Catalysed by formate--tetrahydrofolate ligase: AU252_17245.

Formaldehyde assimilation, ribulose monophosphate pathway (module M00345, complete in this genome)
1) D-Ribulose 5-phosphate + Formaldehyde <=> D-arabino-Hex-3-ulose 6-phosphate (R05338, EC 4.1.2.43). Catalysed by 3-hexulose-6-phosphate synthase: AU252_12865.
2) D-arabino-Hex-3-ulose 6-phosphate <=> D-Fructose 6-phosphate (R05339, EC 5.3.1.27). Catalysed by 6-phospho-3-hexuloisomerase: AU252_12860.
3) D-Fructose 6-phosphate <=> D-Fructose 1,6-bisphosphate. Reaction R00756 (AU252_12935, AU252_16685), as in step 3 of module M00001.
4) D-Fructose 1,6-bisphosphate <=> D-Glyceraldehyde 3-phosphate. Reaction R01068 (AU252_07600, AU252_12930), as in step 4 of module M00001.

Histidine degradation, histidine => N-formiminoglutamate => glutamate (module M00045, complete in this genome)
1) L-Histidine <=> Urocanate. L-Histidine <=> Urocanate + Ammonia (R01168, EC 4.3.1.3). Catalysed by histidine ammonia-lyase: AU252_08055, AU252_12375.
2) Urocanate <=> 4-Imidazolone-5-propanoate. 4-Imidazolone-5-propanoate <=> Urocanate + H2O (R02914, EC 4.2.1.49). Catalysed by urocanate hydratase: AU252_08060, AU252_12380.
3) 4-Imidazolone-5-propanoate <=> N-Formimino-L-glutamate. 4-Imidazolone-5-propanoate + H2O <=> N-Formimino-L-glutamate (R02288, EC 3.5.2.7). Catalysed by imidazolonepropionase: AU252_03680.
4) N-Formimino-L-glutamate <=> N-Formyl-L-glutamate. Reaction R02286. No gene is listed for this step.
5) N-Formyl-L-glutamate <=> L-Glutamate. Reaction R00525. No gene is listed for this step.
Alternative to steps 4-5: N-Formimino-L-glutamate <=> L-Glutamate. N-Formimino-L-glutamate + H2O <=> L-Glutamate + Formamide (R02285, EC 3.5.3.8). Catalysed by formiminoglutamase: AU252_13645.

UDP-Glc biosynthesis, Glc => UDP-Glc (module M00549, complete in this genome)
1) alpha-D-Glucose <=> alpha-D-Glucose 6-phosphate. Reaction R01786 (AU252_02620, AU252_09205), as in step 1 of module M00001. Alternatively: Reaction R02189 (AU252_02430), as in step 1 of module M00001.
2) alpha-D-Glucose 6-phosphate <=> D-Glucose 1-phosphate. D-Glucose 1-phosphate <=> alpha-D-Glucose 6-phosphate (R00959, EC 5.4.2.2). Catalysed by phosphoglucomutase: AU252_09065.
3) D-Glucose 1-phosphate <=> UDP-glucose. UTP + D-Glucose 1-phosphate <=> Diphosphate + UDP-glucose (R00289, EC 2.7.7.9). Catalysed by UTP--glucose-1-phosphate uridylyltransferase: AU252_15450, AU252_17490.

Betaine biosynthesis, choline => betaine (module M00555, complete in this genome)
1) Choline <=> Betaine aldehyde. Choline + Oxygen <=> Betaine aldehyde + Hydrogen peroxide (R01022, EC 1.1.3.17). Catalysed by choline oxidase: AU252_11510.
2) Betaine aldehyde <=> Betaine. Betaine aldehyde + NAD+ + H2O <=> Betaine + NADH + 2 H+ (R02565, EC 1.2.1.8). Catalysed by betaine-aldehyde dehydrogenase: AU252_11515, AU252_13850, AU252_16120, AU252_22315. Alternatively: Betaine aldehyde + NADP+ + H2O <=> Betaine + NADPH + 2 H+ (R02566, EC 1.2.1.8). Catalysed by betaine-aldehyde dehydrogenase: AU252_11515, AU252_13850, AU252_16120, AU252_22315. Alternatively: Betaine aldehyde + Oxygen + H2O <=> Betaine + Hydrogen peroxide (R08211, EC 1.1.3.17). Catalysed by choline oxidase: AU252_11510.

Glycine cleavage system (module M00621, complete in this genome)
1) Glycine + Lipoylprotein <=> [Protein]-S8-aminomethyldihydrolipoyllysine + CO2 (R03425, EC 1.4.4.2). Catalysed by glycine cleavage system P protein (glycine dehydrogenase): AU252_06310, AU252_15225.
2) [Protein]-S8-aminomethyldihydrolipoyllysine + Tetrahydrofolate <=> Dihydrolipoylprotein + 5,10-Methylenetetrahydrofolate + Ammonia (R04125, EC 2.1.2.10). Catalysed by glycine cleavage system T protein (aminomethyltransferase): AU252_15230.
3) Dihydrolipoylprotein <=> Lipoylprotein. Dihydrolipoylprotein + NAD+ <=> Lipoylprotein + NADH + H+ (R03815, EC 1.8.1.4). Catalysed by dihydrolipoyl dehydrogenase: AU252_02335.
4) From the substrate of step 2: Glycine + Tetrahydrofolate <=> Ammonia + 5,10-Methylenetetrahydrofolate. Glycine + Tetrahydrofolate + NAD+ <=> 5,10-Methylenetetrahydrofolate + Ammonia + CO2 + NADH + H+ (R01221, EC 1.4.1.27). Catalysed by glycine cleavage system P protein (glycine dehydrogenase): AU252_06310, AU252_15225; dihydrolipoyl dehydrogenase: AU252_02335; glycine cleavage system T protein (aminomethyltransferase): AU252_15230; glycine cleavage system H protein: AU252_02660, AU252_15235.

Galactose degradation, Leloir pathway, galactose => alpha-D-glucose-1P (module M00632, complete in this genome)
1) D-Galactose <=> alpha-D-Galactose (R10619, EC 5.1.3.3). Catalysed by aldose 1-epimerase: AU252_04305, AU252_22355.
2) alpha-D-Galactose <=> alpha-D-Galactose 1-phosphate. ATP + alpha-D-Galactose <=> ADP + alpha-D-Galactose 1-phosphate (R01092, EC 2.7.1.6). Catalysed by galactokinase: AU252_04315.
3) alpha-D-Galactose 1-phosphate + UDP-glucose <=> UDP-alpha-D-galactose + D-Glucose 1-phosphate. UDP-glucose + alpha-D-Galactose 1-phosphate <=> D-Glucose 1-phosphate + UDP-alpha-D-galactose (R00955, EC 2.7.7.12). Catalysed by UDPglucose--hexose-1-phosphate uridylyltransferase: AU252_04310.
4) UDP-alpha-D-galactose <=> UDP-glucose. UDP-glucose <=> UDP-alpha-D-galactose (R00291, EC 5.1.3.2). Catalysed by UDP-glucose 4-epimerase: AU252_14385, AU252_15540, AU252_17715.

Leucine biosynthesis, 2-oxoisovalerate => 2-oxoisocaproate (module M00432, complete in this genome)
1) 3-Methyl-2-oxobutanoic acid + Acetyl-CoA <=> alpha-Isopropylmalate. alpha-Isopropylmalate + CoA <=> Acetyl-CoA + 3-Methyl-2-oxobutanoic acid + H2O (R01213, EC 2.3.3.13). Catalysed by 2-isopropylmalate synthase: AU252_21335.
2) alpha-Isopropylmalate => (2R,3S)-3-Isopropylmalate. alpha-Isopropylmalate <=> 2-Isopropylmaleate + H2O (R03968, EC 4.2.1.33). Catalysed by 3-isopropylmalate/(R)-2-methylmalate dehydratase large subunit: AU252_19225; 3-isopropylmalate/(R)-2-methylmalate dehydratase small subunit: AU252_19230. Then: (2R,3S)-3-Isopropylmalate <=> 2-Isopropylmaleate + H2O (R04001, EC 4.2.1.33). Catalysed by 3-isopropylmalate/(R)-2-methylmalate dehydratase large subunit: AU252_19225; 3-isopropylmalate/(R)-2-methylmalate dehydratase small subunit: AU252_19230.
3) (2R,3S)-3-Isopropylmalate <=> 4-Methyl-2-oxopentanoate. (2R,3S)-3-Isopropylmalate + NAD+ <=> (2S)-2-Isopropyl-3-oxosuccinate + NADH + H+ (R04426, EC 1.1.1.85). Catalysed by 3-isopropylmalate dehydrogenase: AU252_19155. Then: 4-Methyl-2-oxopentanoate + CO2 <=> (2S)-2-Isopropyl-3-oxosuccinate (R01652). Non-enzymatic.

dTDP-L-Rha biosynthesis, Glc-1P => dTDP-L-Rha (module M00793, complete in this genome)
1) D-Glucose 1-phosphate <=> dTDP-glucose. dTTP + D-Glucose 1-phosphate <=> Diphosphate + dTDP-glucose (R02328, EC 2.7.7.24). Catalysed by glucose-1-phosphate thymidylyltransferase: AU252_18385.
2) dTDP-glucose <=> dTDP-4-oxo-6-deoxy-D-glucose. dTDP-glucose <=> dTDP-4-oxo-6-deoxy-D-glucose + H2O (R06513, EC 4.2.1.46). Catalysed by dTDP-glucose 4,6-dehydratase: AU252_18380.
3) dTDP-4-oxo-6-deoxy-D-glucose <=> dTDP-4-dehydro-beta-L-rhamnose (R06514, EC 5.1.3.13). Catalysed by dTDP-4-dehydrorhamnose 3,5-epimerase/reductase: AU252_18375.
4) dTDP-4-dehydro-beta-L-rhamnose <=> dTDP-L-rhamnose. dTDP-L-rhamnose + NADP+ <=> dTDP-4-dehydro-beta-L-rhamnose + NADPH + H+ (R02777, EC 1.1.1.133). Catalysed by dTDP-4-dehydrorhamnose 3,5-epimerase/reductase: AU252_18375.
